One subsystem of NT5032 (franciscozorrilla/melanie_screen_GEMs), a genome-scale metabolic model of an organism or community that the file does not name: 13 reactions and 8 genes.
The model file names no subsystems; reactions are grouped by the subsystem or pathway that their identifiers have in BiGG, VMH, KEGG or MetaCyc, so a group may be only a fragment of its pathway.

reaction | equation | compartment | EC | gene rule | PMID
Formate-tetrahydrofolate ligase | ATP + Formate + 5,6,7,8-Tetrahydrofolate → 10-Formyltetrahydrofolate + ADP + Phosphate | cytosol | 6.3.4.3 | NZ_CP075979_1_2648 | -
Methenyltetrahydrofolate cyclohydrolase | H2O + 5,10-Methenyltetrahydrofolate ⇌ 10-Formyltetrahydrofolate + H+ | cytosol | 3.5.4.9 | NZ_CP075979_1_2002 or NZ_CP075979_1_2047 or NZ_CP075979_1_2648 | -
Glycolaldehyde dehydrogenase | Glycolaldehyde + H2O + NAD+ → Glycolate + 2 H+ + NADH | cytosol | 1.2.1.21 | NZ_CP075979_1_2492 | -
Glycine Cleavage System | Glycine + NAD+ + 5,6,7,8-Tetrahydrofolate → CO2 + 5,10-Methylenetetrahydrofolate + NADH + Ammonium | cytosol | 2.1.2.10 | NZ_CP075979_1_1081 | -
Methylenetetrahydrofolate dehydrogenase (NADP) | 5,10-Methylenetetrahydrofolate + NADP+ ⇌ 5,10-Methenyltetrahydrofolate + NADPH | cytosol | 1.5.1.5 | NZ_CP075979_1_2002 | -
Tetrahydrofolate aminomethyltransferase | H2O + 5,10-Methenyltetrahydrofolate → 5-Formyltetrahydrofolate + H+ | cytosol | 2.1.2.10 | - | -
5 formethyltetrahydrofolate cyclo ligase | 5-Formyltetrahydrofolate + ATP → ADP + 5,10-Methenyltetrahydrofolate + Phosphate | cytosol | 6.3.3.2 | NZ_CP075979_1_2506 | -
5,10-methylenetetrahydrofolate reductase (NADH) | 2 H+ + 5,10-Methylenetetrahydrofolate + NADH → 5-Methyltetrahydrofolate + NAD+ | cytosol | 1.5.1.20 | - | -
5,10-methylenetetrahydrofolate reductase (NADH) | H+ + 5,10-Methylenetetrahydrofolate + NADH → 5-Methyltetrahydrofolate + NAD+ | cytosol | 1.5.1.20 | - | -
2-amino-4-hydroxy-6-hydroxymethyldihydropteridine diphosphokinase | ATP + 2 Amino 4 hydroxy 6 hydroxymethyl 7 8 dihydropteridine → AMP + H+ + 2 Amino 4 hydroxy 6 hydroxymethyl 7 8 dihydropteridine diphosphate C7H8N5O8P2 | cytosol | - | NZ_CP075979_1_1205 | -
Dihydropteroate synthase | 4-Aminobenzoate + 2 Amino 4 hydroxy 6 hydroxymethyl 7 8 dihydropteridine diphosphate C7H8N5O8P2 → Dihydropteroate + Diphosphate | cytosol | 2.5.1.15 | - | -
Dihydrofolate reductase | 7,8-Dihydrofolate + NADP+ ⇌ NADPH + Folate | cytosol | - | - | -
Folate reductase | NADPH + Folate → 7,8-Dihydrofolate + NADP+ | cytosol | 1.5.1.3 | NZ_CP075979_1_47 | -

Genes: NZ_CP075979_1_47, NZ_CP075979_1_2506, NZ_CP075979_1_2648, NZ_CP075979_1_2492, NZ_CP075979_1_1081, NZ_CP075979_1_1205, NZ_CP075979_1_2002, NZ_CP075979_1_2047

Subsystem: Folate Metabolism